Galactose metabolism in Streptococcus pneumoniae PNI0002
Subsystem of AGORA2 Streptococcus pneumoniae PNI0002, a genome-scale metabolic model of Streptococcus pneumoniae PNI0002, version 2.01. It holds 10 reactions and 13 genes.

- Water + Lactose 6-phosphate <-> 6-Phospho-D-galactose + D-glucose in the cytosol. 6-phospho-beta-galactosidase (EC 3.2.1.85), no gene assigned.
- Water + Lactose 6-phosphate <-> 6-Phospho-D-galactose + beta D-glucose in the cytosol. 6-phospho-beta-galactosidase (EC 3.2.1.85), encoded by PNI0002_RS11245 or PNI0002_RS12015.
- 6-Phospho-D-galactose <-> D-Tagatose 6-phosphate in the cytosol. galactose-6-phosphate isomerase (EC 5.3.1.26), encoded by PNI0002_RS11210 or PNI0002_RS11215.
- Water + Lactose -> D-Galactose + D-glucose in the cytosol. b-galactosidase (EC 3.2.1.23), encoded by PNI0002_RS03835 or PNI0002_RS13280.
- ATP + D-Galactose -> ADP + D-galactopyranose 1-phosphate + proton in the cytosol. Galactokinase (EC 2.7.1.6), encoded by PNI0002_RS08765.
- D-galactopyranose 1-phosphate + proton + UTP <-> Diphosphate + UDP-D-galactose(2-) in the cytosol. Galactose-1-Phosphate Uridylyltransferase (EC 2.7.7.10, 2.7.7.64), encoded by PNI0002_RS08770.
- UDPglucose <-> UDP-D-galactose(2-) in the cytosol. UDPglucose 4-Epimerase (EC 5.1.3.2), encoded by PNI0002_RS05820 or PNI0002_RS12455 or PNI0002_RS08700.
- D-galactopyranose 1-phosphate + UDPglucose <-> D-Glucose 1-phosphate + UDP-D-galactose(2-) in the cytosol. UDPglucose-Hexose-1-Phosphate Uridylyltransferase (EC 2.7.7.12), no gene assigned.
- D-Glucose 1-phosphate + proton + UTP <-> Diphosphate + UDPglucose in the cytosol. UTP-Glucose-1-Phosphate Uridylyltransferase (EC 2.7.7.9), encoded by PNI0002_RS06695.
- D-Tagatose 1,6-biphosphate <-> Dihydroxyacetone phosphate + Glyceraldehyde 3-phosphate in the cytosol. Tagatose-bisphosphate aldolase (EC 4.1.2.40), encoded by PNI0002_RS11225.